Carotenoid biosynthesis in Lactobacillus plantarum (strain ATCC BAA-793 / NCIMB 8826 / WCFS1)
Subsystem of Path2Models BMID000000141951, a genome-scale metabolic model of Lactobacillus plantarum (strain ATCC BAA-793 / NCIMB 8826 / WCFS1). It holds 5 reactions and 2 genes.
The model assigns no subsystems; reactions are grouped by the KEGG pathway of their KEGG reaction, so a group may be only a fragment of its pathway. Arrows are two-way because the pipeline did not curate directions.

1. 4,4'-diapophytoene:FAD oxidoreductase, EC 1.3.8.2
   15-cis-4,4'-diapophytoene + 3 FAD <=> all-trans-4,4'-diaponeurosporene + 3 FADH2  (intracellular)
   Genes: lp_3262

2. 4,4'-diapophytoene:FAD oxidoreductase, EC 1.3.8.-, 1.3.8.2
   H(+) + all-trans-4,4'-diapolycopene + FADH2 <=> H(+) + all-trans-4,4'-diaponeurosporene + FAD  (intracellular)
   Genes: lp_3262

3. Geranylgeranyl-diphosphate:geranylgeranyl-diphosphate geranylgeranyltransferase, EC 2.5.1.32, 2.5.1.99
   2 Geranylgeranyl diphosphate <=> diphosphate(3-) + (1R,2R,3R)-prephytoene diphosphate  (intracellular)
   Genes: lp_3263

4. prephytoene diphosphate:geranylgeranyl-diphosphate geranylgeranyltransferase, EC 2.5.1.32
   diphosphate(3-) + 15-cis-phytoene <=> (1R,2R,3R)-prephytoene diphosphate  (intracellular)
   Genes: lp_3263

5. prephytoene diphosphate:geranylgeranyl-diphosphate geranylgeranyltransferase, EC 2.5.1.32, 2.5.1.99
   diphosphate(3-) + all-trans-phytoene <=> (1R,2R,3R)-prephytoene diphosphate  (intracellular)
   Genes: lp_3263